One subsystem of filtered-Reactions.tbl (DriesClose/Validation-PaRMMoSaHN), a genome-scale metabolic model of an organism or community that the file does not name: 8 reactions and 7 genes.

reaction | equation | compartment | EC | gene rule | PMID
Phosphoenolpyruvate:UDP-N-acetyl-D-glucosamine 1-carboxyvinyl-transferase | Phosphoenolpyruvate + UDP-N-acetylglucosamine → Phosphate + UDP-N-acetylglucosamine enolpyruvate | cytosol | 2.5.1.7 | MAHDIM_02205 or MAHDIM_03020 | -
UDP-N-acetylmuramate:NADP+ oxidoreductase | H+ + NADH + UDP-N-acetylglucosamine enolpyruvate → NAD + UDP-MurNAc | cytosol | 1.3.1.98, 1.1.1.158 | MAHDIM_06615 | -
UDP-N-acetylmuramate:L-alanine ligase (ADP-forming) | ATP + L-Alanine + UDP-MurNAc → Phosphate + H+ + ADP + UDP-N-acetylmuramoyl-L-alanine | cytosol | 6.3.2.8 | MAHDIM_11720 | -
UDP-N-acetylmuramate:NADP+ oxidoreductase | H+ + NADPH + UDP-N-acetylglucosamine enolpyruvate → NADP + UDP-MurNAc | cytosol | 1.3.1.98, 1.1.1.158 | MAHDIM_06615 | -
D-AlanineD-Alanine ligase (ADP-forming) | ATP + 2 D-Alanine → Phosphate + H+ + ADP + Ala-Ala | cytosol | 6.3.2.4 | MAHDIM_02355 | -
UDP-N-acetylmuramoyl-L-alanyl-D-glutamyl-L-lysine:alanyl-D-alanine ligase (ADP-forming) | ATP + Ala-Ala + UDP-N-acetylmuramoyl-L-alanyl-D-glutamyl-L-lysine → Phosphate + H+ + ADP + UDP-N-acetylmuramoyl-L-alanyl-D-glutamyl-L-lysyl-D-alanyl-D-alanine | cytosol | 6.3.2.10 | MAHDIM_02360 | -
UDP-N-acetylmuramoyl-L-alanyl-D-glutamyl-meso-2,6-diaminoheptanedioate:D-alanyl-D-alanine ligase(ADP-forming) | ATP + Ala-Ala + UDP-N-acetylmuramoyl-L-alanyl-D-gamma-glutamyl-meso-2-6-diaminopimelate → Phosphate + H+ + ADP + UDP-N-acetylmuramoyl-L-alanyl-D-glutamyl-6-carboxy-L-lysyl-D-alanyl- D-alanine | cytosol | 6.3.2.10 | MAHDIM_02360 | -
UDP-N-acetylmuramoyl-L-alanyl-D-glutamate:(L)-meso-2,6-diaminoheptanedioate gamma-ligase (ADP-forming) | ATP + meso-2,6-Diaminopimelate + UDP-N-acetylmuramoyl-L-alanyl-D-glutamate → Phosphate + H+ + ADP + UDP-N-acetylmuramoyl-L-alanyl-D-gamma-glutamyl-meso-2-6-diaminopimelate | cytosol | 6.3.2.13 | MAHDIM_10240 | -

Genes: MAHDIM_02205, MAHDIM_03020, MAHDIM_02355, MAHDIM_10240, MAHDIM_06615, MAHDIM_11720, MAHDIM_02360

Subsystem: UDP-N-acetylmuramoyl-pentapeptide biosynthesis III (meso-diaminopimelate containing)